SRR9222152.asm1 (Gibbons-Lab/2021_microbiome_course_data): Xenobiotic tolerance
Organism: an organism or community that the file does not name
11 reactions and 3 genes.
The model file names no subsystems; reactions are grouped by the subsystem or pathway that their identifiers have in BiGG, VMH, KEGG or MetaCyc, so a group may be only a fragment of its pathway.

1. TNT nitroreductase 4 Hydroxylamino 2 6 dinitrotoluene (TNTR1)
   H+ + 2 NADPH + 2 4 6 Trinitrotoluene -> 4 Hydroxylamino 2 6 dinitrotoluene + H2O + 2 NADP+  (cytosol)
   Genes: k141_1690_14

2. 2 4 6 dinitrotoluene meisenheimer dihydrideTNT derived hydroxylamines condensation (TNTHAC1)
   4 Hydroxylamino 2 6 dinitrotoluene + 2 4 6 trinitrotoluene Meisenheimer dihydride complex -> N N bis 3 5 dinitrotolyl amine + H2O + Nitrite  (cytosol)
   Genes: none (spontaneous)

3. N N bis 3 5 dinitrotolyl  amine extrusion pump (DNTAep)
   N N bis 3 5 dinitrotolyl amine [cytosol] + H+ [periplasm] -> N N bis 3 5 dinitrotolyl amine [extracellular space] + H+ [cytosol]
   Genes: k141_1227_57 and k141_1227_58

4. TNT nitroreductase 4 Hydroxylamino 2 6 dinitrotoluene (TNTR1x)
   H+ + 2 NADH + 2 4 6 Trinitrotoluene -> 4 Hydroxylamino 2 6 dinitrotoluene + H2O + 2 NAD+  (cytosol)
   Genes: k141_1690_14

5. TNT nitroreductase 2 Hydroxylamino 4 6 dinitrotoluene (TNTR2)
   H+ + 2 NADPH + 2 4 6 Trinitrotoluene -> 2 Hydroxylamino 4 6 dinitrotoluene + H2O + 2 NADP+  (cytosol)
   Genes: k141_1690_14

6. 2 4 6 dinitrotoluene meisenheimer dihydrideTNT derived hydroxylamines condensation (TNTHAC2)
   2 Hydroxylamino 4 6 dinitrotoluene + 2 4 6 trinitrotoluene Meisenheimer dihydride complex -> N 2 methyl 3 5 dinitrophenyl 4 methyl 3 5 dinitroaniline + H2O + Nitrite  (cytosol)
   Genes: none (spontaneous)

7. N  2 methyl 3 5 dinitrophenyl  4 methyl 3 5 dinitroaniline extrusion pump (MDNTHAep)
   N 2 methyl 3 5 dinitrophenyl 4 methyl 3 5 dinitroaniline [cytosol] + H+ [periplasm] -> N 2 methyl 3 5 dinitrophenyl 4 methyl 3 5 dinitroaniline [extracellular space] + H+ [cytosol]
   Genes: k141_1227_57 and k141_1227_58

8. TNT nitroreductase 2 Hydroxylamino 4 6 dinitrotoluene (TNTR2x)
   H+ + 2 NADH + 2 4 6 Trinitrotoluene -> 2 Hydroxylamino 4 6 dinitrotoluene + H2O + 2 NAD+  (cytosol)
   Genes: k141_1690_14

9. TNT nitroreductase Meisenheimer monohydride complex forming (TNTR3)
   H+ + NADPH + 2 2 4 6 Trinitrotoluene -> NADP+ + 2 2 4 6 Trinitrotoluene Meisenheimer monohydride complex  (cytosol)

10. TNT nitroreductase Meisenheimer dihydride complex forming (TNTR4)
   H+ + NADPH + 2 2 4 6 Trinitrotoluene Meisenheimer monohydride complex -> NADP+ + 2 2 4 6 trinitrotoluene Meisenheimer dihydride complex  (cytosol)

11. 2 4 6 trinitrotoluene extrusion pump (TNTep)
   H+ [periplasm] + 2 4 6 Trinitrotoluene [cytosol] -> H+ [cytosol] + 2 4 6 Trinitrotoluene [extracellular space]
   Genes: k141_1227_57 and k141_1227_58

Genes: k141_1227_57, k141_1227_58, k141_1690_14